Pathway: Pentose phosphate pathway - Staphylococcus aureus CA-347 (MRSA)
KEGG pathway sauc00030
Organism: Staphylococcus aureus CA-347 (MRSA) (Prokaryotes > Bacteria > Bacilli > Staphylococcus)
Projected from a reference pathway through KEGG orthologs, so not all of it need apply to this organism.
Class: Metabolism > Carbohydrate metabolism

The pentose phosphate pathway is a process of glucose turnover that produces NADPH as reducing equivalents and pentoses as essential parts of nucleotides. There are two different phases in the pathway. One is irreversible oxidative phase in which glucose-6P is converted to ribulose-5P by oxidative decarboxylation, and NADPH is generated. The other is reversible non-oxidative phase in which phosphorylated sugars are interconverted to generate xylulose-5P, ribulose-5P, and ribose-5P. Phosphoribosyl pyrophosphate (PRPP) formed from ribose-5P is an activated compound used in the biosynthesis of histidine and purine/pyrimidine nucleotides. This pathway map also shows the Entner-Doudoroff pathway where 6-P-gluconate is dehydrated and then cleaved into pyruvate and glyceraldehyde-3P.

Pentose phosphate pathway (Pentose phosphate cycle) (module M00004, complete in this genome)
1) beta-D-Glucose 6-phosphate => D-Glucono-1,5-lactone 6-phosphate. beta-D-Glucose 6-phosphate + NADP+ <=> D-Glucono-1,5-lactone 6-phosphate + NADPH + H+ (R02736, EC 1.1.1.363, 1.1.1.49). Catalysed by glucose-6-phosphate 1-dehydrogenase: zwf (CA347_1503). Alternatively: beta-D-Glucose 6-phosphate + NAD+ <=> D-Glucono-1,5-lactone 6-phosphate + NADH + H+ (R10907, EC 1.1.1.363). Catalysed by glucose-6-phosphate 1-dehydrogenase: zwf.
2) D-Glucono-1,5-lactone 6-phosphate => 6-Phospho-D-gluconate. D-Glucono-1,5-lactone 6-phosphate + H2O <=> 6-Phospho-D-gluconate (R02035, EC 3.1.1.31). Catalysed by 6-phosphogluconolactonase: CA347_2011.
3) 6-Phospho-D-gluconate => D-Ribulose 5-phosphate. 6-Phospho-D-gluconate + NADP+ <=> D-Ribulose 5-phosphate + CO2 + NADPH + H+ (R01528, EC 1.1.1.44). Catalysed by 6-phosphogluconate dehydrogenase: gnd (CA347_1508). Alternatively: 6-Phospho-D-gluconate + NAD+ <=> D-Ribulose 5-phosphate + CO2 + NADH + H+ (R10221, EC 1.1.1.343). Catalysed by 6-phosphogluconate dehydrogenase: gnd.
4) D-Ribulose 5-phosphate <=> D-Xylulose 5-phosphate (R01529, EC 5.1.3.1). Catalysed by ribulose-phosphate 3-epimerase: rpe (CA347_1138).
5) From the product of step 3: D-Ribulose 5-phosphate <=> D-Ribose 5-phosphate. D-Ribose 5-phosphate <=> D-Ribulose 5-phosphate (R01056, EC 5.3.1.6). Catalysed by ribose 5-phosphate isomerase A: rpiA (CA347_2415).
6) D-Ribose 5-phosphate + D-Xylulose 5-phosphate <=> Sedoheptulose 7-phosphate + D-Glyceraldehyde 3-phosphate. Sedoheptulose 7-phosphate + D-Glyceraldehyde 3-phosphate <=> D-Ribose 5-phosphate + D-Xylulose 5-phosphate (R01641, EC 2.2.1.1). Catalysed by transketolase: tkt (CA347_1281), CA347_93, CA347_94.
7) Sedoheptulose 7-phosphate + D-Glyceraldehyde 3-phosphate <=> D-Erythrose 4-phosphate + D-Fructose 6-phosphate (R08575, EC 2.2.1.2). Catalysed by transaldolase: CA347_1772.
8) D-Erythrose 4-phosphate + D-Xylulose 5-phosphate <=> D-Fructose 6-phosphate + D-Glyceraldehyde 3-phosphate. D-Fructose 6-phosphate + D-Glyceraldehyde 3-phosphate <=> D-Erythrose 4-phosphate + D-Xylulose 5-phosphate (R01067, EC 2.2.1.1). Catalysed by transketolase: tkt, CA347_93, CA347_94.
9) D-Fructose 6-phosphate <=> alpha-D-Glucose 6-phosphate. alpha-D-Glucose 6-phosphate <=> D-Fructose 6-phosphate (R13199, EC 5.3.1.9). Catalysed by glucose-6-phosphate isomerase: pgi (CA347_883).
10) alpha-D-Glucose 6-phosphate <=> beta-D-Glucose 6-phosphate (R02739, EC 5.3.1.9). Catalysed by glucose-6-phosphate isomerase: pgi.

Formaldehyde assimilation, ribulose monophosphate pathway (module M00345, complete in this genome)
1) D-Ribulose 5-phosphate + Formaldehyde <=> D-arabino-Hex-3-ulose 6-phosphate (R05338, EC 4.1.2.43). Catalysed by 3-hexulose-6-phosphate synthase: hxlA (CA347_586).
2) D-arabino-Hex-3-ulose 6-phosphate <=> D-Fructose 6-phosphate (R05339, EC 5.3.1.27). Catalysed by 6-phospho-3-hexuloisomerase: hxlB (CA347_587).
3) D-Fructose 6-phosphate => D-Fructose 1,6-bisphosphate. ATP + D-Fructose 6-phosphate <=> ADP + D-Fructose 1,6-bisphosphate (R00756, EC 2.7.1.11). Catalysed by 6-phosphofructokinase 1: pfkA (CA347_1690).
4) D-Fructose 1,6-bisphosphate <=> D-Glyceraldehyde 3-phosphate. D-Fructose 1,6-bisphosphate <=> Glycerone phosphate + D-Glyceraldehyde 3-phosphate (R01068, EC 4.1.2.13). Catalysed by fructose-bisphosphate aldolase, class I: fda (CA347_2682); fructose-bisphosphate aldolase, class II: fba (CA347_2205).

Further reactions
* D-Ribose 5-phosphate <=> 5-Phospho-alpha-D-ribose 1-diphosphate. ATP + D-Ribose 5-phosphate <=> AMP + 5-Phospho-alpha-D-ribose 1-diphosphate (R01049, EC 2.7.6.1). Catalysed by ribose-phosphate pyrophosphokinase: prs (CA347_501).
* D-Fructose 1,6-bisphosphate => D-Fructose 6-phosphate. D-Fructose 1,6-bisphosphate + H2O <=> D-Fructose 6-phosphate + Orthophosphate (R00762, EC 3.1.3.11). Catalysed by fructose-1,6-bisphosphatase III: fbp (CA347_2590).
* alpha-D-Glucose 6-phosphate <=> beta-D-Fructose 6-phosphate (R02740, EC 5.3.1.9). Catalysed by glucose-6-phosphate isomerase: pgi.
* D-Gluconic acid => 6-Phospho-D-gluconate. ATP + D-Gluconic acid <=> ADP + 6-Phospho-D-gluconate (R01737, EC 2.7.1.12). Catalysed by gluconokinase: gntK (CA347_2578).
* D-Ribose <=> D-Ribose 5-phosphate. ATP + D-Ribose <=> ADP + D-Ribose 5-phosphate (R01051, EC 2.7.1.15). Catalysed by ribokinase: rbsK (CA347_275).
* alpha-D-Ribose 1-phosphate <=> D-Ribose 5-phosphate (R01057, EC 5.4.2.2, 5.4.2.7). Catalysed by phosphoglucomutase: pgcA (CA347_2571); phosphopentomutase: deoB (CA347_151).
* 2-Deoxy-D-ribose 1-phosphate <=> 2-Deoxy-D-ribose 5-phosphate (R02749, EC 5.4.2.7). Catalysed by phosphopentomutase: deoB.
* 2-Deoxy-D-ribose 5-phosphate <=> D-Glyceraldehyde 3-phosphate. 2-Deoxy-D-ribose 5-phosphate <=> D-Glyceraldehyde 3-phosphate + Acetaldehyde (R01066, EC 4.1.2.4). Catalysed by deoxyribose-phosphate aldolase: deoC (CA347_150), deoC (CA347_2217).
* Deoxyribose <=> 2-Deoxy-D-ribose 5-phosphate. 2-Deoxy-D-ribose 5-phosphate + ADP <=> Deoxyribose + ATP (R02750, EC 2.7.1.15). Catalysed by ribokinase: rbsK.

Compounds on the reference map, across all species
Pyruvate; D-Glucose; D-Fructose 6-phosphate; D-Ribose 5-phosphate; D-Glyceraldehyde 3-phosphate; 5-Phospho-alpha-D-ribose 1-diphosphate; D-Ribose; 3-Phospho-D-glycerate; D-Glucono-1,5-lactone; D-Ribulose 5-phosphate; 2-Dehydro-3-deoxy-D-gluconate; beta-D-Glucose; D-Xylulose 5-phosphate; D-Gluconic acid; D-Glycerate; D-Erythrose 4-phosphate; 6-Phospho-D-gluconate; D-Fructose 1,6-bisphosphate; D-Glyceraldehyde; alpha-D-Ribose 1-phosphate; 2-Phospho-D-glycerate; alpha-D-Glucose 6-phosphate; 2-Deoxy-D-ribose 1-phosphate; 2-Deoxy-D-ribose 5-phosphate; D-Ribose 1,5-bisphosphate; beta-D-Glucose 6-phosphate; D-Ribulose 1,5-bisphosphate; 6-Phospho-2-dehydro-D-gluconate; D-Glucono-1,5-lactone 6-phosphate; Deoxyribose; Sedoheptulose; 2-Amino-2-deoxy-D-gluconate; 2-Dehydro-3-deoxy-6-phospho-D-gluconate; Sedoheptulose 7-phosphate; D-arabino-Hex-3-ulose 6-phosphate; 2-Keto-D-gluconic acid; D-Glucosaminate-6-phosphate

Modules complete in this genome
* Formaldehyde assimilation, ribulose monophosphate pathway (M00345)
* Pentose phosphate pathway (Pentose phosphate cycle) (M00004)
* PRPP biosynthesis, ribose-5P => PRPP (M00005)
* Pentose phosphate pathway, oxidative phase, glucose-6P => ribulose-5P (M00006)
* Pentose phosphate pathway, non-oxidative phase, fructose-6P => ribose-5P (M00007)
* Pentose phosphate pathway, archaea, fructose-6P => ribose-5P (M00580)

Related pathways
* Glycolysis / Gluconeogenesis; Pentose and glucuronate interconversions; Galactose metabolism; Purine metabolism; Pyrimidine metabolism; Histidine metabolism; Glyoxylate and dicarboxylate metabolism; Vitamin B6 metabolism
